Threonine and Lysine Metabolism in Sphingomonas phyllosphaerae 5 2
Subsystem of EMBL GEMs Sphingomonas phyllosphaerae 5 2, a genome-scale metabolic model of Sphingomonas phyllosphaerae 5 2. It holds 13 reactions and 20 genes.
The model file names no subsystems; reactions are grouped by the subsystem or pathway that their identifiers have in BiGG, VMH, KEGG or MetaCyc, so a group may be only a fragment of its pathway.

1. Aspartate kinase (ASPK), EC 2.7.2.4
   L-Aspartate + ATP ⇌ 4-Phospho-L-aspartate + ADP  (cytosol)
   Genes: WP_022687956.1

2. Aspartate-semialdehyde dehydrogenase (ASAD), EC 1.2.1.11
   L-Aspartate 4-semialdehyde + NADP+ + Phosphate ⇌ 4-Phospho-L-aspartate + H+ + NADPH  (cytosol)
   Genes: WP_022686285.1

3. L-allo-threonine dehydrogenase (ATHRDHr), EC 1.1.1.381
   L-Allo-threonine + NADP+ ⇌ L-2-Amino-3-oxobutanoate + H+ + NADPH  (cytosol)
   Genes: WP_022685489.1 or WP_022686047.1

4. Homoserine dehydrogenase (NADPH) (HSDy), EC 1.1.1.3
   L-Homoserine + NADP+ ⇌ L-Aspartate 4-semialdehyde + H+ + NADPH  (cytosol)
   Genes: WP_022687880.1

5. Dihydrodipicolinate synthase (DHDPS)
   L-Aspartate 4-semialdehyde + Pyruvate → 2,3-Dihydrodipicolinate + H+ + 2 H2O  (cytosol)
   Genes: WP_022686578.1 or WP_022686909.1

6. Dihydrodipicolinate reductase (NADPH) (DHDPRy), EC 1.3.1.26
   2,3-Dihydrodipicolinate + H+ + NADPH → NADP+ + 2,3,4,5-Tetrahydrodipicolinate  (cytosol)
   Genes: WP_022685805.1

7. Tetrahydrodipicolinate succinylase (THDPS), EC 2.3.1.117
   H2O + Succinyl-CoA + 2,3,4,5-Tetrahydrodipicolinate → CoA + N-Succinyl-2-L-amino-6-oxoheptanedioate  (cytosol)
   Genes: WP_022686876.1 or WP_022688126.1

8. Succinyldiaminopimelate transaminase (SDPTA), EC 2.6.1.17
   2-Oxoglutarate + N-Succinyl-LL-2,6-diaminoheptanedioate ⇌ L-Glutamate + N-Succinyl-2-L-amino-6-oxoheptanedioate  (cytosol)
   Genes: WP_043131325.1

9. Homoserine kinase (HSK), EC 2.7.1.39
   ATP + L-Homoserine → ADP + H+ + O-Phospho-L-homoserine  (cytosol)
   Genes: WP_022686148.1

10. Threonine synthase (THRS), EC 4.2.3.1
   H2O + O-Phospho-L-homoserine → Phosphate + L-Threonine  (cytosol)
   Genes: WP_022687879.1 or WP_022688006.1

11. Succinyl-diaminopimelate desuccinylase (SDPDS), EC 3.5.1.18
   H2O + N-Succinyl-LL-2,6-diaminoheptanedioate → LL-2,6-Diaminoheptanedioate + Succinate  (cytosol)
   Genes: WP_022685544.1 or WP_022686506.1 or WP_043130959.1

12. Diaminopimelate epimerase (DAPE), EC 5.1.1.7
   LL-2,6-Diaminoheptanedioate ⇌ Meso-2,6-Diaminoheptanedioate  (cytosol)
   Genes: WP_022687605.1

13. Diaminopimelate decarboxylase (DAPDC), EC 4.1.1.20
   Meso-2,6-Diaminoheptanedioate + H+ → CO2 + L-Lysine  (cytosol)
   Genes: WP_022684797.1 or WP_022685947.1

Genes: WP_022686285.1, WP_022687956.1, WP_022685489.1, WP_022686047.1, WP_022684797.1, WP_022685947.1, WP_022687605.1, WP_022685805.1, WP_022686578.1, WP_022686909.1, WP_022687880.1, WP_022686148.1, WP_022685544.1, WP_022686506.1, WP_043130959.1, WP_043131325.1, WP_022686876.1, WP_022688126.1, WP_022687879.1, WP_022688006.1